One subsystem of Path2Models BMID000000141023, a genome-scale metabolic model of Vibrio vulnificus (strain MO6-24/O): 7 reactions and 6 genes.
The model assigns no subsystems; reactions are grouped by the KEGG pathway of their KEGG reaction, so a group may be only a fragment of its pathway. Arrows are two-way because the pipeline did not curate directions.

1. D-glyceraldehyde-3-phosphate aldose-ketose-isomerase, EC 5.3.1.1
   glycerone phosphate <-> D-glyceraldehyde 3-phosphate  (intracellular)
   Genes: VVMO6_00288 or MetaCyc_GJJH_320_MONOMER
   KEGG R01015

2. 1D-myo-Inositol 3-phosphate phosphohydrolase, EC 3.1.3.25
   H2O + 1D-myo-inositol 3-phosphate(2-) <-> myo-inositol + phosphate  (intracellular)
   Genes: VVMO6_02442
   KEGG R01187

3. 1D-myo-Inositol 4-phosphate phosphohydrolase, EC 3.1.3.25
   H2O + 1D-myo-inositol 4-phosphate(2-) <-> myo-inositol + phosphate  (intracellular)
   Genes: VVMO6_02442
   KEGG R01186

4. 1D-myo-Inositol 1-phosphate phosphohydrolase, EC 3.1.3.25
   H2O + 1D-myo-inositol 1-phosphate(2-) <-> myo-inositol + phosphate  (intracellular)
   Genes: VVMO6_02442 or MetaCyc_GJJH_2545_MONOMER
   KEGG R01185

5. 1-Phosphatidyl-1D-myo-inositol-4,5-bisphosphate inositoltrisphosphohydrolase, EC 3.1.4.11
   H2O + 1-phosphatidyl-1D-myo-inositol 3,4-bisphosphate <-> H(+) + 1D-myo-inositol 1,4,5-trisphosphate + 1,2-diacyl-sn-glycerol  (intracellular)
   Genes: MetaCyc_GJJH_4208_MONOMER
   KEGG R03435

6. 3-Oxopropanoate:NAD+ oxidoreductase (decarboxylating, CoA-acetylating), EC 1.2.1.-, 1.2.1.18, 1.2.1.27
   CoA + 3-oxopropanoate + NAD(+) <-> NADH(2-) + CO(2) + acetyl-CoA(4-)  (intracellular)
   Genes: VVMO6_03958
   KEGG R00705

7. 3-Oxopropanoate:NADP+ oxidoreductase (decarboxylating, CoA-acetylating), EC 1.2.1.-, 1.2.1.18
   CO(2) + acetyl-CoA(4-) + NADPH <-> CoA + 3-oxopropanoate + NADP(+)  (intracellular)
   Genes: VVMO6_03958
   KEGG R00706

Subsystem: Inositol phosphate metabolism